Organism: Spirosoma linguale DSM 74
Category: Metabolic
Propagated by homology from PW001893

Description
PreQ0 or 7-cyano-7-carbaguanine is biosynthesized by degrading GTP. GTP first interacts with water through a GTP cyclohydrolase resulting in the release of a formate, a hydrogen ion and a 7,8-dihydroneopterin 3'-triphosphate. The latter compound then interacts with water through a 6-carboxy-5,6,7,8-tetrahydropterin synthase resulting in a acetaldehyde, triphosphate, 2 hydrogen ion and 6-carboxy-5,6,7,8-tetrahydropterin. The latter compound then reacts spontaneously with a hydrogen ion resulting in the release of a ammonium molecule and a 7-carboxy-7-deazaguanine. This compound then interacts with ATP and ammonium through 7-cyano-7-deazaguanine synthase resulting in the release of water, phosphate, ADP, hydrogen ion and a 7-cyano-7-carbaguanine. The degradation of 7-cyano-7-deazaguanine can lead to produce a preQ1 or a queuine by reacting with 3 hydrogen ions and 2 NADPH through a 7-cyano-7-deazaguanine reductase. PreQ1 then interacts with a guanine 34 in tRNA through a tRNA-guanine transglycosylase resulting in a release of a guanine and a 7-aminomethyl-7-deazaguanosine 34 in tRNA. This nucleic acid then interacts with SAM through a S-adenosylmethionine tRNA ribosyltransferase-isomerase resulting in a release of a hydrogen ion, L-methionine, adenine and an epoxyqueuosine

Pathway: PreQ0 Metabolism (PW685722)